Model Exported from COBRA Toolbox (emilpaulitz/PCM): MetaCyc:chorismate biosynthesis from 3-dehydroquinate
Organism: an organism or community that the file does not name
5 reactions and 7 genes.

- 3-Dehydroquinate <-> H2O, water + 3-Dehydroshikimate in the chloroplast. 3-dehydroquinate hydro-lyase (EC 4.2.1.10), encoded by lcl_OU466859.2_prot_CAH2054842.1_2619.
- Nicotinamide adenine dinucleotide phosphate - reduced + H+, proton + 3-Dehydroshikimate -> Nicotinamide adenine dinucleotide phosphate + Shikimate in the chloroplast. shikimate:NADP+ 3-oxidoreductase (EC 1.1.1.25, 1.1.1.282), encoded by TAV2_LOCUS11619 or lcl_OU466859.2_prot_CAH2054842.1_2619.
- Adenosine 5-triphosphate + Shikimate -> Adenosine 5-diphosphate + H+, proton + Shikimate 3-phosphate in the chloroplast. SA kinase (EC 2.7.1.71), encoded by lcl_OU466860.2_prot_CAH2061560.1_2694.
- Phosphoenolpyruvate + Shikimate 3-phosphate <-> Orthophosphate + 5-Enolpyruvyl-shikimate-3-phosphate in the chloroplast. phosphoenolpyruvate:3-phosphoshikimate 5-O-(1-carboxyvinyl)-transferase (EC 2.5.1.19), encoded by TAV2_LOCUS16021 or lcl_OU466861.1_prot_CAH2063334.1_204.
- 5-Enolpyruvyl-shikimate-3-phosphate -> Orthophosphate + Chorismate in the chloroplast. 5-O-(1-Carboxyvinyl)-3-phosphoshikimate phosphate-lyase (chorismate-forming) (EC 4.2.3.5), encoded by TAV2_LOCUS3135 or lcl_OU466857.2_prot_CAH2036183.1_1751.

Genes: TAV2_LOCUS3135, lcl_OU466857.2_prot_CAH2036183.1_1751, TAV2_LOCUS11619, lcl_OU466859.2_prot_CAH2054842.1_2619, TAV2_LOCUS16021, lcl_OU466861.1_prot_CAH2063334.1_204, lcl_OU466860.2_prot_CAH2061560.1_2694